One subsystem of Path2Models BMID000000140858, a genome-scale metabolic model of Schizosaccharomyces pombe (strain 972 / ATCC 24843): 4 reactions and 5 genes.
The model assigns no subsystems; reactions are grouped by the KEGG pathway of their KEGG reaction, so a group may be only a fragment of its pathway. Arrows are two-way because the pipeline did not curate directions.

reaction | equation | compartment | EC | gene rule | PMID
D-Ribulose-5-phosphate 3-epimerase | D-xylulose 5-phosphate(2-) <=> D-ribulose 5-phosphate(2-) | intracellular | 5.1.3.1 | rpe1 [SPAC31G5_05c] | -
ATP:D-xylulose 5-phosphotransferase | H(+) + D-xylulose 5-phosphate(2-) + ADP <=> ATP + D-Xylulose | intracellular | 2.7.1.17 | xks1 [SPCPJ732_02c] | -
UTP:alpha-D-glucose-1-phosphate uridylyltransferase | H(+) + diphosphate(3-) + UDP-D-glucose(2-) <=> H(+) + UTP (3-) + alpha-D-glucose 1-phosphate(2-) | intracellular | 2.7.7.9 | fyu1 [SPCC1322_04] or ugp1 [SPCC794_10] | -
2,5-dioxopentanoate:NADP+ 5-oxidoreductase | H2O + NADP(+) + 2,5-dioxopentanoate <=> 2 H(+) + 2-oxoglutarate + NADPH | intracellular | 1.2.1.-, 1.2.1.26, 1.2.1.3 | atd1 [SPAC9E9_09c] | -

Subsystem: Pentose and glucuronate interconversions